Glutathione metabolism in Veillonella parvula (metagenomic species pangenome msp_0313)
Subsystem of Gut microbiome atlas model msp_0313, a genome-scale metabolic model of Veillonella parvula (metagenomic species pangenome msp_0313). It holds 16 reactions.
The model file names no subsystems; reactions are grouped by the subsystem or pathway that their identifiers have in BiGG, VMH, KEGG or MetaCyc, so a group may be only a fragment of its pathway.

1. S-adenosylmethioninamine:cadaverine 3-aminopropyltransferase, EC 2.5.1.16
   S-Adenosylmethioninamine + Cadaverine → H+ + 5-Methylthioadenosine + Aminopropylcadaverine  (cytosol)

2. glutathione:aminopropylcadaverine ligase (ADP-forming), EC 6.3.1.9
   ATP + GSH + Aminopropylcadaverine → ADP + Phosphate + H+ + Glutathionylaminopropylcadaverine  (cytosol)

3. glutathione:glutathionylaminopropylcadaverine amidase, EC 3.5.1.-
   H2O + Homotrypanothione ⇌ GSH + Glutathionylaminopropylcadaverine  (cytosol)

4. Glutathione:hydrogen-peroxide oxidoreductase, EC 1.11.1.9
   H2O2 + 2 GSH → 2 H2O + Oxidized glutathione  (cytosol)

5. glutathione:NADP+ oxidoreductase, EC 1.6.4.2, 1.8.1.7
   NADPH + H+ + Oxidized glutathione → NADP + 2 GSH  (cytosol)

6. glutathione hydralase (periplasmic), EC 2.3.2.2, 3.4.11.4
   H2O + GSH ⇌ L-Glutamate + Cys-Gly  (cytosol)

7. membrane alanyl aminopeptidase, EC 3.4.11.2, 3.4.11.1, 3.4.11.23, 3.4.13.3
   H2O + Cys-Gly ⇌ Glycine + L-Cysteine  (cytosol)

8. gamma-L-Glutamyl-L-cysteinyl-glycine:spermidine ligase (ADP-forming), EC 6.3.1.8, 6.3.1.9
   ATP + GSH + Spermidine → ADP + Phosphate + H+ + Glutathionylspermidine  (cytosol)

9. gamma-L-Glutamyl-L-cysteinyl-glycine:spermidine amidase, EC 3.5.1.-, 3.5.1.78
   H2O + Glutathionylspermidine ⇌ GSH + Spermidine  (cytosol)

10. Glutathionylspermidine:glutathione ligase (ADP-forming), EC 6.3.1.9
   ATP + GSH + Glutathionylspermidine → ADP + Phosphate + H+ + TSH  (cytosol)

11. glutathione:glutathionylspermidine amidase, EC 3.5.1.-
   H2O + TSH ⇌ GSH + Glutathionylspermidine  (cytosol)

12. glutathione:spermine ligase (ADP-forming), EC 6.3.1.9
   ATP + GSH + Spermine → ADP + Phosphate + H+ + Glutathionylspermine  (cytosol)

13. glutathione:glutathionylspermine ligase (ADP-forming), EC 6.3.1.9
   ATP + GSH + Glutathionylspermine → ADP + Phosphate + H+ + Bis(glutathionyl)spermine  (cytosol)

14. glutathione:glutathionylaminopropylcadaverine ligase (ADP-forming), EC 6.3.1.9
   ATP + GSH + Glutathionylaminopropylcadaverine → ADP + Phosphate + H+ + Homotrypanothione  (cytosol)

15. 2'-deoxyribonucleoside-diphosphate:trypanothione-disulfide, EC 1.17.4.1
   TSH + Ribonucleoside diphosphate → H2O + TSST + 2'-Deoxyribonucleoside diphosphate  (cytosol)

16. 2'-deoxyribonucleoside-diphosphate:tryparedoxin-disulfide, EC 1.17.4.1
   H2O + 2'-Deoxyribonucleoside diphosphate + Tryparedoxin disulfide → 2 H+ + Ribonucleoside diphosphate + Tryparedoxin  (cytosol)